Valine, leucine and isoleucine biosynthesis - Stenotrophomonas sp. SBJS02
KEGG pathway stej00290
Organism: Stenotrophomonas sp. SBJS02 (Prokaryotes > Bacteria > other Gammaproteobacteria > Stenotrophomonas)
Genes are placed on KEGG's reference pathway by orthology. The organism may not use every step.
Class: Metabolism > Amino acid metabolism

[Leucine biosynthesis, 2-oxoisovalerate => 2-oxoisocaproate (module M00432, complete in this genome)]
1) 3-Methyl-2-oxobutanoic acid + Acetyl-CoA => alpha-Isopropylmalate. alpha-Isopropylmalate + CoA <=> Acetyl-CoA + 3-Methyl-2-oxobutanoic acid + H2O (R01213, EC 2.3.3.13). Catalysed by 2-isopropylmalate synthase: FQS62_018420.
2) alpha-Isopropylmalate <=> (2R,3S)-3-Isopropylmalate. alpha-Isopropylmalate <=> 2-Isopropylmaleate + H2O (R03968, EC 4.2.1.33). Catalysed by 3-isopropylmalate/(R)-2-methylmalate dehydratase large subunit: leuC (FQS62_018430); 3-isopropylmalate/(R)-2-methylmalate dehydratase small subunit: leuD (FQS62_018435). Then: (2R,3S)-3-Isopropylmalate <=> 2-Isopropylmaleate + H2O (R04001, EC 4.2.1.33). Catalysed by 3-isopropylmalate/(R)-2-methylmalate dehydratase large subunit: leuC; 3-isopropylmalate/(R)-2-methylmalate dehydratase small subunit: leuD.
3) (2R,3S)-3-Isopropylmalate => 4-Methyl-2-oxopentanoate. (2R,3S)-3-Isopropylmalate + NAD+ <=> (2S)-2-Isopropyl-3-oxosuccinate + NADH + H+ (R04426, EC 1.1.1.85). Catalysed by 3-isopropylmalate dehydrogenase: leuB (FQS62_018440). Then: 4-Methyl-2-oxopentanoate + CO2 <=> (2S)-2-Isopropyl-3-oxosuccinate (R01652). Non-enzymatic.

[Valine/isoleucine biosynthesis, pyruvate => valine / 2-oxobutanoate => isoleucine (module M00019, partly present)]
1) Pyruvate => (S)-2-Acetolactate. (S)-2-Acetolactate + CO2 <=> 2 Pyruvate (R00226, EC 2.2.1.6). Catalysed by acetolactate synthase I/II/III large subunit: FQS62_010285, ilvG (FQS62_018405); acetolactate synthase II small subunit: FQS62_018410.
2) (S)-2-Acetolactate <=> 3-Hydroxy-3-methyl-2-oxobutanoic acid (R05071, EC 1.1.1.86). Catalysed by ketol-acid reductoisomerase: ilvC (FQS62_018400).
3) 3-Hydroxy-3-methyl-2-oxobutanoic acid <=> (R)-2,3-Dihydroxy-3-methylbutanoate. (R)-2,3-Dihydroxy-3-methylbutanoate + NADP+ <=> 3-Hydroxy-3-methyl-2-oxobutanoic acid + NADPH + H+ (R04440, EC 1.1.1.86). Catalysed by ketol-acid reductoisomerase: ilvC.
Alternative to steps 2-3: (S)-2-Acetolactate => (R)-2,3-Dihydroxy-3-methylbutanoate. (R)-2,3-Dihydroxy-3-methylbutanoate + NADP+ <=> (S)-2-Acetolactate + NADPH + H+ (R04439, EC 1.1.1.86). Catalysed by ketol-acid reductoisomerase: ilvC.
4) (R)-2,3-Dihydroxy-3-methylbutanoate => 3-Methyl-2-oxobutanoic acid. Reaction R04441. No gene is listed for this step.
5) 3-Methyl-2-oxobutanoic acid => L-Valine. L-Valine + 2-Oxoglutarate <=> 3-Methyl-2-oxobutanoic acid + L-Glutamate (R01214, EC 2.6.1.42). Catalysed by branched-chain amino acid aminotransferase: FQS62_003840.
6) New starting compound: 2-Oxobutanoate => (S)-2-Aceto-2-hydroxybutanoate. Pyruvate + 2-Oxobutanoate <=> (S)-2-Aceto-2-hydroxybutanoate + CO2 (R08648, EC 2.2.1.6). Catalysed by acetolactate synthase I/II/III large subunit: FQS62_010285, ilvG; acetolactate synthase II small subunit: FQS62_018410.
7) (S)-2-Aceto-2-hydroxybutanoate <=> (R)-3-Hydroxy-3-methyl-2-oxopentanoate (R05069, EC 1.1.1.86). Catalysed by ketol-acid reductoisomerase: ilvC.
8) (R)-3-Hydroxy-3-methyl-2-oxopentanoate <=> (R)-2,3-Dihydroxy-3-methylpentanoate. (R)-2,3-Dihydroxy-3-methylpentanoate + NADP+ <=> (R)-3-Hydroxy-3-methyl-2-oxopentanoate + NADPH + H+ (R05068, EC 1.1.1.86). Catalysed by ketol-acid reductoisomerase: ilvC.
9) (R)-2,3-Dihydroxy-3-methylpentanoate => (S)-3-Methyl-2-oxopentanoic acid. Reaction R05070. No gene is listed for this step.
10) (S)-3-Methyl-2-oxopentanoic acid => L-Isoleucine. L-Isoleucine + 2-Oxoglutarate <=> (S)-3-Methyl-2-oxopentanoic acid + L-Glutamate (R02199, EC 2.6.1.42). Catalysed by branched-chain amino acid aminotransferase: FQS62_003840.

[Isoleucine biosynthesis, pyruvate => 2-oxobutanoate (module M00535, partly present)]
1) Pyruvate => (R)-2-Methylmalate. Reaction R07399. No gene is listed for this step.
2) (R)-2-Methylmalate => 2-Methylmaleate. (R)-2-Methylmalate <=> 2-Methylmaleate + H2O (R03896, EC 4.2.1.35). Catalysed by 3-isopropylmalate/(R)-2-methylmalate dehydratase large subunit: leuC; 3-isopropylmalate/(R)-2-methylmalate dehydratase small subunit: leuD.
3) 2-Methylmaleate => D-erythro-3-Methylmalate. 2-Methylmaleate + H2O <=> D-erythro-3-Methylmalate (R03898, EC 4.2.1.35). Catalysed by 3-isopropylmalate/(R)-2-methylmalate dehydratase large subunit: leuC; 3-isopropylmalate/(R)-2-methylmalate dehydratase small subunit: leuD.
4) D-erythro-3-Methylmalate => 2-Oxobutanoate. 2-Oxobutanoate + CO2 + NADH + H+ <=> D-erythro-3-Methylmalate + NAD+ (R00994, EC 1.1.1.85). Catalysed by 3-isopropylmalate dehydrogenase: leuB.

[Further reactions]
L-Threonine => 2-Oxobutanoate. L-Threonine <=> 2-Oxobutanoate + Ammonia (R00996, EC 4.3.1.19). Catalysed by threonine dehydratase: FQS62_018415, FQS62_020980.
3-Methyl-2-oxobutanoic acid <=> L-Valine. L-Valine + Pyruvate <=> 3-Methyl-2-oxobutanoic acid + L-Alanine (R01215, EC 2.6.1.66). Catalysed by alanine-synthesizing transaminase: FQS62_018605.
3-Methyl-2-oxobutanoic acid => L-Valine. L-Valine + H2O + NAD+ <=> 3-Methyl-2-oxobutanoic acid + Ammonia + NADH + H+ (R01434, EC 1.4.1.9). Catalysed by leucine dehydrogenase: FQS62_016415.
(S)-3-Methyl-2-oxopentanoic acid => L-Isoleucine. L-Isoleucine + NAD+ + H2O <=> (S)-3-Methyl-2-oxopentanoic acid + Ammonia + NADH + H+ (R02196, EC 1.4.1.9). Catalysed by leucine dehydrogenase: FQS62_016415.
L-Leucine <=> 4-Methyl-2-oxopentanoate. L-Leucine + H2O + NAD+ <=> 4-Methyl-2-oxopentanoate + Ammonia + NADH + H+ (R01088, EC 1.4.1.9). Catalysed by leucine dehydrogenase: FQS62_016415.
L-Leucine <=> 4-Methyl-2-oxopentanoate. L-Leucine + 2-Oxoglutarate <=> 4-Methyl-2-oxopentanoate + L-Glutamate (R01090, EC 2.6.1.42). Catalysed by branched-chain amino acid aminotransferase: FQS62_003840.

[Modules complete in this genome]
Leucine biosynthesis, 2-oxoisovalerate => 2-oxoisocaproate (M00432)
